De Novo Triacylglycerol Biosynthesis TG(a-25:0/10:0/i-21:0) (SMP0038761, PW039665)

Organism: Homo sapiens
Category: Metabolic

Description
A triglyceride (TG, triacylglycerol, TAG, or triacylglyceride) is an ester derived from glycerol and three fatty acids. Triglycerides are the main constituents of body fat in humans and other animals, as well as vegetable fat. They are also present in the blood to enable the bidirectional transference of adipose fat and blood glucose from the liver, and are a major component of human skin oils. (Wikipedia) De novo biosynthesis of triglycerides is also known as the phosphatidic acid pathway, and it is mainly associated with the liver and adipose tissue. All membrane-localized enzymes are coloured dark green in the image. First, dihydroxyacetone phosphate (or glycerone phosphate) from glycolysis is used by the cytosolic enzyme glycerol-3-phosphate dehydrogenase [NAD(+)] to synthesize sn-glycerol 3-phosphate. Second, the mitochondrial outer membrane enzyme glycerol-3-phosphate acyltransferase esterifies an acyl-group to the sn-1 position of sn-glycerol 3-phosphate to form 1-acyl-sn-glycerol 3-phosphate (lysophosphatidic acid or LPA). The next three steps are localized to the endoplasmic reticulum membrane. The enzyme 1-acyl-sn-glycerol-3-phosphate acyltransferase converts LPA into phosphatidic acid (1,2-diacyl-sn-glycerol 3-phosphate) by esterifying an acyl-group to the sn-2 position of the glycerol backbone. Next, magnesium-dependent phosphatidate phosphatase catalyzes the conversion of phosphatidic acid into diacylglycerol. Last, the enzyme diacylglycerol O-acyltransferase synthesizes triacylglycerol from diacylglycerol and a fatty acyl-CoA.

Reactions and transport
1. NADH + Dihydroxyacetone phosphate + Hydrogen Ion => NAD + Glycerol 3-phosphate; catalyst: Glycerol-3-phosphate dehydrogenase [NAD(+)], cytoplasmic (GPD1)
2. Anteisopentacosanoyl-CoA + Glycerol 3-phosphate => Coenzyme A + LPA(a-25:0/0:0); catalyst: Glycerol-3-phosphate acyltransferase 1, mitochondrial (GPAM)
3. LPA(a-25:0/0:0) + Decanoyl-CoA => Coenzyme A + PA(a-25:0/10:0); catalyst: 1-acyl-sn-glycerol-3-phosphate acyltransferase alpha (AGPAT1)
4. Water + PA(a-25:0/10:0) => DG(a-25:0/10:0/0:0) + Phosphate; catalyst: Phosphatidate phosphatase LPIN1 (LPIN1)
5. DG(a-25:0/10:0/0:0) + Isoheneicosanoyl-CoA => Coenzyme A + TG(a-25:0/10:0/i-21:0); catalyst: Diacylglycerol O-acyltransferase 1 (DGAT1)

Linked pathways
Glycolysis via Dihydroxyacetone phosphate

Proteins
Glycerol-3-phosphate acyltransferase 1, mitochondrial (GPAM, Q9HCL2); Glycerol-3-phosphate dehydrogenase [NAD(+)], cytoplasmic (GPD1, P21695); 1-acyl-sn-glycerol-3-phosphate acyltransferase alpha (AGPAT1, Q99943); Diacylglycerol O-acyltransferase 1 (DGAT1, O75907); Phosphatidate phosphatase LPIN1 (LPIN1, Q14693)

Metabolites
Anteisopentacosanoyl-CoA; Coenzyme A; DG(a-25:0/10:0/0:0); Decanoyl-CoA; Dihydroxyacetone phosphate; Glycerol 3-phosphate; Hydrogen Ion; Isoheneicosanoyl-CoA; LPA(a-25:0/0:0); NAD; NADH; PA(a-25:0/10:0); Phosphate; TG(a-25:0/10:0/i-21:0); Water

References
PMID 18238778, PMID 21873652, PMID 16214399, PMID 8944226, PMID 24549054, PMID 7772607, PMID 14702039, PMID 17974005